Dioxin degradation - Streptomyces malaysiensis subsp. malaysiensis CGMCC0516
KEGG pathway sauo00621
Organism: Streptomyces malaysiensis subsp. malaysiensis CGMCC0516 (Prokaryotes > Bacteria > Actinomycetota > Streptomyces)
Derived from the reference map by orthology, which does not show that the pathway is active here.
Only part of this genome's gene assignments is listed here.
Class: Metabolism > Xenobiotics biodegradation and metabolism

Reactions
2-Hydroxy-2,4-pentadienoate => 4-Hydroxy-2-oxopentanoate. 2-Hydroxy-2,4-pentadienoate + H2O <=> 4-Hydroxy-2-oxopentanoate (R02601, EC 4.2.1.80). Catalysed by 2-keto-4-pentenoate hydratase: BV401_08730, BV401_37140.
4-Hydroxy-2-oxopentanoate => Pyruvate + Acetaldehyde. Acetaldehyde + Pyruvate <=> 4-Hydroxy-2-oxopentanoate (R00750, EC 4.1.3.39). Catalysed by 4-hydroxy 2-oxovalerate aldolase: BV401_37150.
Acetaldehyde => Acetyl-CoA. Acetaldehyde + CoA + NAD+ <=> Acetyl-CoA + NADH + H+ (R00228, EC 1.2.1.10). Catalysed by acetaldehyde dehydrogenase: BV401_37145.
2-Hydroxymuconate <=> gamma-Oxalocrotonate (R03966, EC 5.3.2.6). Catalysed by 4-oxalocrotonate tautomerase: BV401_06535.
